Path2Models BMID000000140796: Novobiocin biosynthesis
Organism: Synechococcus sp. (strain JA-3-3Ab)
2 reactions and 3 genes.
The model assigns no subsystems; reactions are grouped by the KEGG pathway of their KEGG reaction, so a group may be only a fragment of its pathway. Arrows are two-way because the pipeline did not curate directions.

reaction | equation | compartment | EC | gene rule | PMID
MNXR32524_i: L-tyrosine:2-oxoglutarate aminotransferase | 2-oxoglutarate + L-tyrosine zwitterion <=> 3-(4-hydroxyphenyl)pyruvate + L-glutamate | intracellular | 2.6.1.1, 2.6.1.5, 2.6.1.57, 2.6.1.9 | CYA_0815 or CYA_1885 | -
MNXR4402_i: Prephenate:NAD+ oxidoreductase(decarboxylating) | prephenate + NAD(+) <=> NADH(2-) + CO(2) + 3-(4-hydroxyphenyl)pyruvate | intracellular | 1.3.1.12, 1.3.1.43, 1.3.1.52 | MetaCyc_GHFX_2292_MONOMER | -